Cardiolipin Biosynthesis CL(i-12:0/14:0/i-16:0/17:0) (SMP0310271)

Organism: Mus musculus
Category: Metabolite Pathway / Metabolic

Summary
Cardiolipin (CL) is an important component of the inner mitochondrial membrane where it constitutes about 20% of the total lipid composition. It is essential for the optimal function of numerous enzymes that are involved in mitochondrial energy metabolism (Wikipedia). Cardiolipin biosynthesis occurs mainly in the mitochondria, but there also exists an alternative synthesis route for CDP-diacylglycerol that takes place in the endoplasmic reticulum. This second route may supplement this pathway. All membrane-localized enzymes are coloured dark green in the image. First, dihydroxyacetone phosphate (or glycerone phosphate) from glycolysis is used by the cytosolic enzyme glycerol-3-phosphate dehydrogenase [NAD(+)] to synthesize sn-glycerol 3-phosphate. Second, the mitochondrial outer membrane enzyme glycerol-3-phosphate acyltransferase esterifies an acyl-group to the sn-1 position of sn-glycerol 3-phosphate to form 1-acyl-sn-glycerol 3-phosphate (lysophosphatidic acid or LPA). Third, the enzyme 1-acyl-sn-glycerol-3-phosphate acyltransferase converts LPA into phosphatidic acid (PA or 1,2-diacyl-sn-glycerol 3-phosphate) by esterifying an acyl-group to the sn-2 position of the glycerol backbone. PA is then transferred to the inner mitochondrial membrane to continue cardiolipin synthesis. Fourth, magnesium-dependent phosphatidate cytidylyltransferase catalyzes the conversion of PA into CDP-diacylglycerol. Fifth, CDP-diacylglycerol--glycerol-3-phosphate 3-phosphatidyltransferase synthesizes phosphatidylglycerophosphate (PGP). Sixth, phosphatidylglycerophosphatase and protein-tyrosine phosphatase dephosphorylates PGP to form phosphatidylglycerol (PG). Last, cardiolipin synthase catalyzes the synthesis of cardiolipin by transferring a phosphatidyl group from a second CDP-diacylglycerol to PG. It requires a divalent metal cation cofactor.

Reactions among these elements
1. Dihydroxyacetone phosphate + NADH => Glycerol 3-phosphate + NAD; catalysed by Glycerol-3-phosphate dehydrogenase [NAD(+)], cytoplasmic (Gpd1)
2. Isododecanoyl-CoA + Glycerol 3-phosphate => Coenzyme A + LysoPA(i-12:0/0:0); catalysed by Glycerol-3-phosphate acyltransferase

Proteins
Glycerol-3-phosphate dehydrogenase [NAD(+)], cytoplasmic (Gpd1, P13707); Glycerol-3-phosphate dehydrogenase [NAD(+)], cytoplasmic (Gpd1, Q5DTS5); 1-Acyl-sn-glycerol-3-phosphate acyltransferase epsilon (Agpat5, Q9D1E8); 1-acyl-sn-glycerol-3-phosphate acyltransferase epsilon (Agpat5, Q8CGN6); Phosphatidate cytidylyltransferase 2 (Cds2, Q99L43); Phosphatidate cytidylyltransferase 2 (Cds2, Q6NSU1); CDP-diacylglycerol--glycerol-3-phosphate 3-phosphatidyltransferase, mitochondrial (Pgs1, Q8BHF7); CDP-diacylglycerol--glycerol-3-phosphate 3-phosphatidyltransferase, mitochondrial (Pgs1, Q8R4R7); Phosphatidylglycerophosphatase and protein-tyrosine phosphatase 1 (Ptpmt1, Q66GT5); Phosphatidylglycerophosphatase and protein-tyrosine phosphatase 1 (Ptpmt1, Q9D622); Glycerol-3-phosphate acyltransferase; Cardiolipin synthase

Genes in the diagram
Gpam, Crls1

Metabolites
Coenzyme A; Cytidine monophosphate; Cytidine triphosphate; Dihydroxyacetone phosphate; Glycerol 3-phosphate; Hydrogen Ion; Isododecanoyl-CoA; LysoPA(i-12:0/0:0); NAD; NADH; PG(16:0/16:0); Phosphate; Pyrophosphate; Tetradecanoyl-CoA ; Water

References
PMID 3027100, PMID 3755721, PMID 3015943, PMID 1721057, PMID 16682971, PMID 16141072